One subsystem of Stanieria-Cyanosphaera (paromita98/RECONSTRUCTION-OF-GENOME-SCALE-METABOLIC-MODEL), a genome-scale metabolic model of Stanieria cyanosphaera: 6 reactions and 5 genes.

1. meso-2,6-diaminoheptanedioate carboxy-lyase (L-lysine-forming), EC 4.1.1.20
   H+ + meso-2,6-Diaminopimelate -> CO2 + L-Lysine  (cytosol)
   Genes: NC_019748_1_440478_441773

2. ATP:L-aspartate 4-phosphotransferase, EC 2.7.2.4
   ATP + L-Aspartate <-> ADP + 4-Phospho-L-aspartate  (cytosol)
   Genes: NC_019748_1_2704686_2705951

3. L-Aspartate-4-semialdehyde:NADP+ oxidoreductase (phosphorylating), EC 1.2.1.11
   Phosphate + NADP + L-Aspartate4-semialdehyde <-> H+ + NADPH + 4-Phospho-L-aspartate  (cytosol)
   Genes: NC_019748_1_2846987_2847973

4. L-Aspartate-4-semialdehyde hydro-lyase (adding pyruvate and cyclizing), EC 4.3.3.7, 4.2.1.52
   Pyruvate + L-Aspartate4-semialdehyde -> H2O + H+ + (2S,4S)-4-Hydroxy-2,3,4,5-tetrahydrodipicolinate  (cytosol)
   Genes: NC_019748_1_2848137_2848997

5. 2,3,4,5-Tetrahydrodipicolinate:NAD+ oxidoreductase, EC 1.17.1.8, 1.3.1.26
   H+ + NADH + (2S,4S)-4-Hydroxy-2,3,4,5-tetrahydrodipicolinate -> H2O + NAD + tetrahydrodipicolinate  (cytosol)
   Genes: NC_019748_1_1701844_1702650

6. 2,3,4,5-Tetrahydrodipicolinate:NADP+ oxidoreductase, EC 1.17.1.8, 1.3.1.26
   H+ + NADPH + (2S,4S)-4-Hydroxy-2,3,4,5-tetrahydrodipicolinate -> H2O + NADP + tetrahydrodipicolinate  (cytosol)
   Genes: NC_019748_1_1701844_1702650

Genes: NC_019748_1_440478_441773, NC_019748_1_2704686_2705951, NC_019748_1_2846987_2847973, NC_019748_1_2848137_2848997, NC_019748_1_1701844_1702650

Subsystem: L-lysine biosynthesis III